Model Exported from COBRA Toolbox (Bhagyasri20/Bhagya-sri_projects): Keratan sulfate degradation
Organism: Homo sapiens
76 reactions and 11 genes.

1. Alpha-Fucosidase, Extracellular (FUCASE2e), EC 3.2.1.51
   H2O + Keratan Sulfate I -> L-Fucose + Keratan Sulfate I, Degradation Product 1  (extracellular)
   Genes: FUCA2
   Evidence: PMID 10460218, 11389735, 12604617, 2317201

2. Alpha-Fucosidase, Lysosomal (FUCASE2ly), EC 3.2.1.51
   H2O + Keratan Sulfate I -> L-Fucose + Keratan Sulfate I, Degradation Product 1  (lysosome)
   Genes: FUCA1
   Evidence: PMID 11870229, 1769200, 2803312, 2983333

3. Glycosylasparaginase, Lysosomal (GASNASE3ly), EC 3.5.1.26
   H2O + Keratan Sulfate I, Degradation Product 1 -> Protein Asparagine + Keratan Sulfate I, Degradation Product 2  (lysosome)
   Genes: AGA
   Evidence: PMID 1703489, 2401370, 8002961

4. Endo-Beta-N-Acetylglucosaminidase, Lysosomal (ENGASE3ly), EC 3.2.1.96
   H2O + Keratan Sulfate I, Degradation Product 2 -> N-Acetyl-D-Glucosamine + Keratan Sulfate I, Degradation Product 3  (lysosome)

5. Sialidase, Lysosomal (SIAASE2ly), EC 3.2.1.18
   H2O + Keratan Sulfate I, Degradation Product 3 -> N-Acetylneuraminate + Keratan Sulfate I, Degradation Product 4  (lysosome)
   Genes: CTSA and GLB1 and GALNS and NEU1
   Evidence: PMID 11550799, 1755850, 1794986, 1953646, 2111707, 3143362, 39554, 7213753, 7575473, 8985184, 9020182, 9054950

6. Galactose-6-Sulfate Sulfatase, Lysosomal (S6TASE10ly), EC 3.1.6.4
   H2O + Keratan Sulfate I, Degradation Product 4 <-> H+ + Sulfate + Keratan Sulfate I, Degradation Product 5  (lysosome)
   Genes: CTSA and GLB1 and GALNS and NEU1
   Evidence: PMID 11550799, 1755850, 1794986, 1953646, 2111707, 3143362, 39554, 7213753, 7575473, 8985184, 9020182, 9054950

7. Beta-Galactosidase, Lysosomal (GALASE3ly), EC 3.2.1.23
   2 H2O + Keratan Sulfate I, Degradation Product 5 -> 2 D-Galactose + Keratan Sulfate I, Degradation Product 6  (lysosome)
   Genes: (CTSA and GLB1 and GALNS and NEU1) or (CTSA and GLB1)
   Evidence: PMID 11550799, 1755850, 1794986, 1953646, 2111707, 3143362, 39554, 7213753, 7575473, 8985184, 9020182, 9054950

8. Beta-N-Acetylhexosaminidase A, Lysosomal (NACHEXA9ly)
   3 H2O + Keratan Sulfate I, Degradation Product 6 -> H+ + 2 N-Acetyl-D-Glucosamine + Sulfate + Keratan Sulfate I, Degradation Product 8  (lysosome)
   Genes: HEXA or (HEXA and HEXB)
   Evidence: PMID 10336991, 11707436, 12706724, 8993162
   Note: Note that this reaction is specific to beta-N-acetylhexosaminidase A and cannot be catalyzed by beta-N-acetylhexosaminidase B (or presumably beta-N-acetylhexosaminidase S). This is also a lumped reaction, representing the cleavage of GalNAc4S or GalNAc6S and N-acetylgalactosamine 4-sulfatase or 6-sulfatase. NCD

9. Beta-Galactosidase, Lysosomal (GALASE4ly), EC 3.2.1.23
   H2O + Keratan Sulfate I, Degradation Product 8 -> D-Galactose + Keratan Sulfate I, Degradation Product 9  (lysosome)
   Genes: (CTSA and GLB1 and GALNS and NEU1) or (CTSA and GLB1)
   Evidence: PMID 11550799, 1755850, 1794986, 1953646, 2111707, 3143362, 39554, 7213753, 7575473, 8985184, 9020182, 9054950

10. Beta-N-Acetylhexosaminidase A, Lysosomal (NACHEXA10ly), EC 3.2.1.52
   2 H2O + Keratan Sulfate I, Degradation Product 9 -> H+ + N-Acetyl-D-Glucosamine + Sulfate + Keratan Sulfate I, Degradation Product 11  (lysosome)
   Genes: HEXA or (HEXA and HEXB)
   Evidence: PMID 10336991, 11707436, 12706724, 8993162
   Note: Note that this reaction is specific to beta-N-acetylhexosaminidase A and cannot be catalyzed by beta-N-acetylhexosaminidase B (or presumably beta-N-acetylhexosaminidase S). This is also a lumped reaction, representing the cleavage of GalNAc4S or GalNAc6S and N-acetylgalactosamine 4-sulfatase or 6-sulfatase. NCD

11. Beta-Galactosidase, Lysosomal (GALASE5ly), EC 3.2.1.23
   H2O + Keratan Sulfate I, Degradation Product 11 -> D-Galactose + Keratan Sulfate I, Degradation Product 12  (lysosome)
   Genes: (CTSA and GLB1 and GALNS and NEU1) or (CTSA and GLB1)
   Evidence: PMID 11550799, 1755850, 1794986, 1953646, 2111707, 3143362, 39554, 7213753, 7575473, 8985184, 9020182, 9054950

12. Beta-N-Acetylhexosaminidase A, Lysosomal (NACHEXA11ly), EC 3.2.1.52
   2 H2O + Keratan Sulfate I, Degradation Product 12 -> H+ + N-Acetyl-D-Glucosamine + Sulfate + Keratan Sulfate I, Degradation Product 14  (lysosome)
   Genes: HEXA or (HEXA and HEXB)
   Evidence: PMID 10336991, 11707436, 12706724, 8993162
   Note: Note that this reaction is specific to beta-N-acetylhexosaminidase A and cannot be catalyzed by beta-N-acetylhexosaminidase B (or presumably beta-N-acetylhexosaminidase S). This is also a lumped reaction, representing the cleavage of GalNAc4S or GalNAc6S and N-acetylgalactosamine 4-sulfatase or 6-sulfatase. NCD

13. Beta-Galactosidase, Lysosomal (GALASE6ly), EC 3.2.1.23
   H2O + Keratan Sulfate I, Degradation Product 14 -> D-Galactose + Keratan Sulfate I, Degradation Product 15  (lysosome)
   Genes: (CTSA and GLB1 and GALNS and NEU1) or (CTSA and GLB1)
   Evidence: PMID 11550799, 1755850, 1794986, 1953646, 2111707, 3143362, 39554, 7213753, 7575473, 8985184, 9020182, 9054950

14. Beta-N-Acetylhexosaminidase A, Lysosomal (NACHEXA12ly), EC 3.2.1.52
   2 H2O + Keratan Sulfate I, Degradation Product 15 -> H+ + N-Acetyl-D-Glucosamine + Sulfate + Keratan Sulfate I, Degradation Product 17  (lysosome)
   Genes: HEXA or (HEXA and HEXB)
   Evidence: PMID 10336991, 11707436, 12706724, 8993162
   Note: Note that this reaction is specific to beta-N-acetylhexosaminidase A and cannot be catalyzed by beta-N-acetylhexosaminidase B (or presumably beta-N-acetylhexosaminidase S). This is also a lumped reaction, representing the cleavage of GalNAc4S or GalNAc6S and N-acetylgalactosamine 4-sulfatase or 6-sulfatase. NCD

15. Beta-Galactosidase, Lysosomal (GALASE7ly), EC 3.2.1.23
   H2O + Keratan Sulfate I, Degradation Product 17 -> D-Galactose + Keratan Sulfate I, Degradation Product 18  (lysosome)
   Genes: (CTSA and GLB1 and GALNS and NEU1) or (CTSA and GLB1)
   Evidence: PMID 11550799, 1755850, 1794986, 1953646, 2111707, 3143362, 39554, 7213753, 7575473, 8985184, 9020182, 9054950

16. Beta-N-Acetylhexosaminidase A, Lysosomal (NACHEXA13ly), EC 3.2.1.52
   2 H2O + Keratan Sulfate I, Degradation Product 18 -> H+ + N-Acetyl-D-Glucosamine + Sulfate + Keratan Sulfate I, Degradation Product 20  (lysosome)
   Genes: HEXA or (HEXA and HEXB)
   Evidence: PMID 10336991, 11707436, 12706724, 8993162
   Note: Note that this reaction is specific to beta-N-acetylhexosaminidase A and cannot be catalyzed by beta-N-acetylhexosaminidase B (or presumably beta-N-acetylhexosaminidase S). This is also a lumped reaction, representing the cleavage of GalNAc4S or GalNAc6S and N-acetylgalactosamine 4-sulfatase or 6-sulfatase. NCD

17. Beta-Galactosidase, Lysosomal (GALASE8ly), EC 3.2.1.23
   H2O + Keratan Sulfate I, Degradation Product 20 -> D-Galactose + Keratan Sulfate I, Degradation Product 21  (lysosome)
   Genes: (CTSA and GLB1 and GALNS and NEU1) or (CTSA and GLB1)
   Evidence: PMID 11550799, 1755850, 1794986, 1953646, 2111707, 3143362, 39554, 7213753, 7575473, 8985184, 9020182, 9054950

18. Beta-N-Acetylhexosaminidase A, Lysosomal (NACHEXA14ly), EC 3.2.1.52
   2 H2O + Keratan Sulfate I, Degradation Product 21 -> H+ + N-Acetyl-D-Glucosamine + Sulfate + Keratan Sulfate I, Degradation Product 23  (lysosome)
   Genes: HEXA or (HEXA and HEXB)
   Evidence: PMID 10336991, 11707436, 12706724, 8993162
   Note: Note that this reaction is specific to beta-N-acetylhexosaminidase A and cannot be catalyzed by beta-N-acetylhexosaminidase B (or presumably beta-N-acetylhexosaminidase S). This is also a lumped reaction, representing the cleavage of GalNAc4S or GalNAc6S and N-acetylgalactosamine 4-sulfatase or 6-sulfatase. NCD

19. Beta-Galactosidase, Lysosomal (GALASE9ly), EC 3.2.1.23
   H2O + Keratan Sulfate I, Degradation Product 23 -> D-Galactose + Keratan Sulfate I, Degradation Product 24  (lysosome)
   Genes: (CTSA and GLB1 and GALNS and NEU1) or (CTSA and GLB1)
   Evidence: PMID 11550799, 1755850, 1794986, 1953646, 2111707, 3143362, 39554, 7213753, 7575473, 8985184, 9020182, 9054950

20. Beta-N-Acetylhexosaminidase A, Lysosomal (NACHEXA15ly), EC 3.2.1.52
   2 H2O + Keratan Sulfate I, Degradation Product 24 -> H+ + N-Acetyl-D-Glucosamine + Sulfate + Keratan Sulfate I, Degradation Product 26  (lysosome)
   Genes: HEXA or (HEXA and HEXB)
   Evidence: PMID 10336991, 11707436, 12706724, 8993162
   Note: Note that this reaction is specific to beta-N-acetylhexosaminidase A and cannot be catalyzed by beta-N-acetylhexosaminidase B (or presumably beta-N-acetylhexosaminidase S). This is also a lumped reaction, representing the cleavage of GalNAc4S or GalNAc6S and N-acetylgalactosamine 4-sulfatase or 6-sulfatase. NCD

21. Beta-Galactosidase, Lysosomal (GALASE10ly), EC 3.2.1.23
   H2O + Keratan Sulfate I, Degradation Product 26 -> D-Galactose + Keratan Sulfate I, Degradation Product 27  (lysosome)
   Genes: (CTSA and GLB1 and GALNS and NEU1) or (CTSA and GLB1)
   Evidence: PMID 11550799, 1755850, 1794986, 1953646, 2111707, 3143362, 39554, 7213753, 7575473, 8985184, 9020182, 9054950

22. Beta-N-Acetylhexosaminidase A, Lysosomal (NACHEXA16ly), EC 3.2.1.52
   2 H2O + Keratan Sulfate I, Degradation Product 27 -> H+ + N-Acetyl-D-Glucosamine + Sulfate + Keratan Sulfate I, Degradation Product 29  (lysosome)
   Genes: HEXA or (HEXA and HEXB)
   Evidence: PMID 10336991, 11707436, 12706724, 8993162
   Note: Note that this reaction is specific to beta-N-acetylhexosaminidase A and cannot be catalyzed by beta-N-acetylhexosaminidase B (or presumably beta-N-acetylhexosaminidase S). This is also a lumped reaction, representing the cleavage of GalNAc4S or GalNAc6S and N-acetylgalactosamine 4-sulfatase or 6-sulfatase. NCD

23. Beta-Galactosidase, Lysosomal (GALASE11ly), EC 3.2.1.23
   H2O + Keratan Sulfate I, Degradation Product 29 -> D-Galactose + Keratan Sulfate I, Degradation Product 30  (lysosome)
   Genes: (CTSA and GLB1 and GALNS and NEU1) or (CTSA and GLB1)
   Evidence: PMID 11550799, 1755850, 1794986, 1953646, 2111707, 3143362, 39554, 7213753, 7575473, 8985184, 9020182, 9054950

24. Beta-N-Acetylhexosaminidase A, Lysosomal (NACHEXA17ly), EC 3.2.1.52
   2 H2O + Keratan Sulfate I, Degradation Product 30 -> H+ + N-Acetyl-D-Glucosamine + Sulfate + Keratan Sulfate I, Degradation Product 32  (lysosome)
   Genes: HEXA or (HEXA and HEXB)
   Evidence: PMID 10336991, 11707436, 12706724, 8993162
   Note: Note that this reaction is specific to beta-N-acetylhexosaminidase A and cannot be catalyzed by beta-N-acetylhexosaminidase B (or presumably beta-N-acetylhexosaminidase S). This is also a lumped reaction, representing the cleavage of GalNAc4S or GalNAc6S and N-acetylgalactosamine 4-sulfatase or 6-sulfatase. NCD

25. Beta-Galactosidase, Lysosomal (GALASE12ly), EC 3.2.1.23
   H2O + Keratan Sulfate I, Degradation Product 32 -> D-Galactose + Keratan Sulfate I, Degradation Product 33  (lysosome)
   Genes: (CTSA and GLB1 and GALNS and NEU1) or (CTSA and GLB1)
   Evidence: PMID 11550799, 1755850, 1794986, 1953646, 2111707, 3143362, 39554, 7213753, 7575473, 8985184, 9020182, 9054950

26. Beta-N-Acetylhexosaminidase A, Lysosomal (NACHEXA18ly), EC 3.2.1.52
   2 H2O + Keratan Sulfate I, Degradation Product 33 -> H+ + N-Acetyl-D-Glucosamine + Sulfate + Keratan Sulfate I, Degradation Product 35  (lysosome)
   Genes: HEXA or (HEXA and HEXB)
   Evidence: PMID 10336991, 11707436, 12706724, 8993162
   Note: Note that this reaction is specific to beta-N-acetylhexosaminidase A and cannot be catalyzed by beta-N-acetylhexosaminidase B (or presumably beta-N-acetylhexosaminidase S). This is also a lumped reaction, representing the cleavage of GalNAc4S or GalNAc6S and N-acetylgalactosamine 4-sulfatase or 6-sulfatase. NCD

27. Beta-Galactosidase, Lysosomal (GALASE13ly), EC 3.2.1.23
   H2O + Keratan Sulfate I, Degradation Product 35 -> D-Galactose + Keratan Sulfate I, Degradation Product 36  (lysosome)
   Genes: (CTSA and GLB1 and GALNS and NEU1) or (CTSA and GLB1)
   Evidence: PMID 11550799, 1755850, 1794986, 1953646, 2111707, 3143362, 39554, 7213753, 7575473, 8985184, 9020182, 9054950

28. Beta-N-Acetylhexosaminidase A, Lysosomal (NACHEXA19ly), EC 3.2.1.52
   2 H2O + Keratan Sulfate I, Degradation Product 36 -> H+ + N-Acetyl-D-Glucosamine + Sulfate + Keratan Sulfate I, Degradation Product 38  (lysosome)
   Genes: HEXA or (HEXA and HEXB)
   Evidence: PMID 10336991, 11707436, 12706724, 8993162
   Note: Note that this reaction is specific to beta-N-acetylhexosaminidase A and cannot be catalyzed by beta-N-acetylhexosaminidase B (or presumably beta-N-acetylhexosaminidase S). This is also a lumped reaction, representing the cleavage of GalNAc4S or GalNAc6S and N-acetylgalactosamine 4-sulfatase or 6-sulfatase. NCD

29. Beta-Galactosidase, Lysosomal (GALASE14ly), EC 3.2.1.23
   H2O + Keratan Sulfate I, Degradation Product 38 -> D-Galactose + Keratan Sulfate I, Degradation Product 39  (lysosome)
   Genes: (CTSA and GLB1 and GALNS and NEU1) or (CTSA and GLB1)
   Evidence: PMID 11550799, 1755850, 1794986, 1953646, 2111707, 3143362, 39554, 7213753, 7575473, 8985184, 9020182, 9054950

30. Beta-N-Acetylhexosaminidase, Lysosomal (NACHEX21ly), EC 3.2.1.52
   H2O + Keratan Sulfate I, Degradation Product 39 -> N-Acetyl-D-Glucosamine + Keratan Sulfate I, Degradation Product 40  (lysosome)
   Genes: HEXA or HEXB or (HEXA and HEXB)
   Evidence: PMID 10336991, 11707436, 12706724, 8993162

31. Beta-Galactosidase, Lysosomal (GALASE15ly), EC 3.2.1.23
   H2O + Keratan Sulfate I, Degradation Product 40 -> D-Galactose + Keratan Sulfate I, Degradation Product 41  (lysosome)
   Genes: (CTSA and GLB1 and GALNS and NEU1) or (CTSA and GLB1)
   Evidence: PMID 11550799, 1755850, 1794986, 1953646, 2111707, 3143362, 39554, 7213753, 7575473, 8985184, 9020182, 9054950

32. Beta-N-Acetylhexosaminidase, Lysosomal (NACHEX22ly), EC 3.2.1.52
   H2O + Keratan Sulfate I, Degradation Product 41 -> (Alpha-D-Mannosyl)2-Beta-D-Mannosyl-N-Acetylglucosamine + N-Acetyl-D-Glucosamine  (lysosome)
   Genes: (HEXA and HEXB) or HEXA or HEXB
   Evidence: PMID 10336991, 11707436, 12706724, 8993162

33. N-Acetylglucosamine-6-Sulfatase, Lysosomal (S6TASE11ly), EC 3.1.6.14
   H2O + Keratan Sulfate I, Degradation Product 6 <-> H+ + Sulfate + Keratan Sulfate I, Degradation Product 7  (lysosome)
   Genes: GNS
   Evidence: PMID 3196333, 3689314, 3689315

34. Beta-N-Acetylhexosaminidase, Lysosomal (NACHEX10ly), EC 3.2.1.52
   2 H2O + Keratan Sulfate I, Degradation Product 7 -> 2 N-Acetyl-D-Glucosamine + Keratan Sulfate I, Degradation Product 8  (lysosome)
   Genes: HEXA or HEXB or (HEXA and HEXB)
   Evidence: PMID 10336991, 11707436, 12706724, 8993162

35. N-Acetylglucosamine-6-Sulfatase, Lysosomal (S6TASE12ly), EC 3.1.6.14
   H2O + Keratan Sulfate I, Degradation Product 9 <-> H+ + Sulfate + Keratan Sulfate I, Degradation Product 10  (lysosome)
   Genes: GNS
   Evidence: PMID 3196333, 3689314, 3689315

36. Beta-N-Acetylhexosaminidase, Lysosomal (NACHEX11ly), EC 3.2.1.52
   H2O + Keratan Sulfate I, Degradation Product 10 -> N-Acetyl-D-Glucosamine + Keratan Sulfate I, Degradation Product 11  (lysosome)
   Genes: HEXA or (HEXA and HEXB)
   Evidence: PMID 10336991, 11707436, 12706724, 8993162

37. N-Acetylglucosamine-6-Sulfatase, Lysosomal (S6TASE13ly), EC 3.1.6.14
   H2O + Keratan Sulfate I, Degradation Product 12 <-> H+ + Sulfate + Keratan Sulfate I, Degradation Product 13  (lysosome)
   Genes: GNS
   Evidence: PMID 3196333, 3689314, 3689315

38. Beta-N-Acetylhexosaminidase, Lysosomal (NACHEX12ly), EC 3.2.1.52
   H2O + Keratan Sulfate I, Degradation Product 13 -> N-Acetyl-D-Glucosamine + Keratan Sulfate I, Degradation Product 14  (lysosome)
   Genes: HEXA or HEXB or (HEXA and HEXB)
   Evidence: PMID 10336991, 11707436, 12706724, 8993162

39. N-Acetylglucosamine-6-Sulfatase, Lysosomal (S6TASE14ly), EC 3.1.6.14
   H2O + Keratan Sulfate I, Degradation Product 15 <-> H+ + Sulfate + Keratan Sulfate I, Degradation Product 16  (lysosome)
   Genes: GNS
   Evidence: PMID 3196333, 3689314, 3689315

40. Beta-N-Acetylhexosaminidase, Lysosomal (NACHEX13ly), EC 3.2.1.52
   H2O + Keratan Sulfate I, Degradation Product 16 -> N-Acetyl-D-Glucosamine + Keratan Sulfate I, Degradation Product 17  (lysosome)
   Genes: HEXA or HEXB or (HEXA and HEXB)
   Evidence: PMID 10336991, 11707436, 12706724, 8993162

41. N-Acetylglucosamine-6-Sulfatase, Lysosomal (S6TASE15ly), EC 3.1.6.14
   H2O + Keratan Sulfate I, Degradation Product 18 <-> H+ + Sulfate + Keratan Sulfate I, Degradation Product 19  (lysosome)
   Genes: GNS
   Evidence: PMID 3196333, 3689314, 3689315

42. Beta-N-Acetylhexosaminidase, Lysosomal (NACHEX14ly), EC 3.2.1.52
   H2O + Keratan Sulfate I, Degradation Product 19 -> N-Acetyl-D-Glucosamine + Keratan Sulfate I, Degradation Product 20  (lysosome)
   Genes: (HEXA and HEXB) or HEXA or HEXB
   Evidence: PMID 10336991, 11707436, 12706724, 8993162

43. N-Acetylglucosamine-6-Sulfatase, Lysosomal (S6TASE16ly), EC 3.1.6.14
   H2O + Keratan Sulfate I, Degradation Product 21 <-> H+ + Sulfate + Keratan Sulfate I, Degradation Product 22  (lysosome)
   Genes: GNS
   Evidence: PMID 3196333, 3689314, 3689315

44. Beta-N-Acetylhexosaminidase, Lysosomal (NACHEX15ly), EC 3.2.1.52
   H2O + Keratan Sulfate I, Degradation Product 22 -> N-Acetyl-D-Glucosamine + Keratan Sulfate I, Degradation Product 23  (lysosome)
   Genes: (HEXA and HEXB) or HEXA or HEXB
   Evidence: PMID 10336991, 11707436, 12706724, 8993162

45. N-Acetylglucosamine-6-Sulfatase, Lysosomal (S6TASE17ly), EC 3.1.6.14
   H2O + Keratan Sulfate I, Degradation Product 24 <-> H+ + Sulfate + Keratan Sulfate I, Degradation Product 25  (lysosome)
   Genes: GNS
   Evidence: PMID 3196333, 3689314, 3689315

46. Beta-N-Acetylhexosaminidase, Lysosomal (NACHEX16ly), EC 3.2.1.52
   H2O + Keratan Sulfate I, Degradation Product 25 -> N-Acetyl-D-Glucosamine + Keratan Sulfate I, Degradation Product 26  (lysosome)
   Genes: (HEXA and HEXB) or HEXA or HEXB
   Evidence: PMID 10336991, 11707436, 12706724, 8993162

47. N-Acetylglucosamine-6-Sulfatase, Lysosomal (S6TASE18ly), EC 3.1.6.14
   H2O + Keratan Sulfate I, Degradation Product 27 <-> H+ + Sulfate + Keratan Sulfate I, Degradation Product 28  (lysosome)
   Genes: GNS
   Evidence: PMID 3196333, 3689314, 3689315

48. Beta-N-Acetylhexosaminidase, Lysosomal (NACHEX17ly), EC 3.2.1.52
   H2O + Keratan Sulfate I, Degradation Product 28 -> N-Acetyl-D-Glucosamine + Keratan Sulfate I, Degradation Product 29  (lysosome)
   Genes: HEXA or HEXB or (HEXA and HEXB)
   Evidence: PMID 10336991, 11707436, 12706724, 8993162

49. N-Acetylglucosamine-6-Sulfatase, Lysosomal (S6TASE19ly), EC 3.1.6.14
   H2O + Keratan Sulfate I, Degradation Product 30 <-> H+ + Sulfate + Keratan Sulfate I, Degradation Product 31  (lysosome)
   Genes: GNS
   Evidence: PMID 3196333, 3689314, 3689315

50. Beta-N-Acetylhexosaminidase, Lysosomal (NACHEX18ly), EC 3.2.1.52
   H2O + Keratan Sulfate I, Degradation Product 31 -> N-Acetyl-D-Glucosamine + Keratan Sulfate I, Degradation Product 32  (lysosome)
   Genes: HEXA or (HEXA and HEXB)
   Evidence: PMID 10336991, 11707436, 12706724, 8993162

51. N-Acetylglucosamine-6-Sulfatase, Lysosomal (S6TASE20ly), EC 3.1.6.14
   H2O + Keratan Sulfate I, Degradation Product 33 <-> H+ + Sulfate + Keratan Sulfate I, Degradation Product 34  (lysosome)
   Genes: GNS
   Evidence: PMID 3196333, 3689314, 3689315

52. Beta-N-Acetylhexosaminidase, Lysosomal (NACHEX19ly), EC 3.2.1.52
   H2O + Keratan Sulfate I, Degradation Product 34 -> N-Acetyl-D-Glucosamine + Keratan Sulfate I, Degradation Product 35  (lysosome)
   Genes: (HEXA and HEXB) or HEXA or HEXB
   Evidence: PMID 10336991, 11707436, 12706724, 8993162

53. N-Acetylglucosamine-6-Sulfatase, Lysosomal (S6TASE21ly), EC 3.1.6.14
   H2O + Keratan Sulfate I, Degradation Product 36 <-> H+ + Sulfate + Keratan Sulfate I, Degradation Product 37  (lysosome)
   Genes: GNS
   Evidence: PMID 3196333, 3689314, 3689315

54. Beta-N-Acetylhexosaminidase, Lysosomal (NACHEX20ly), EC 3.2.1.52
   H2O + Keratan Sulfate I, Degradation Product 37 -> N-Acetyl-D-Glucosamine + Keratan Sulfate I, Degradation Product 38  (lysosome)
   Genes: (HEXA and HEXB) or HEXA or HEXB
   Evidence: PMID 10336991, 11707436, 12706724, 8993162

55. Galactose-6-Sulfate Sulfatase, Lysosomal (S6TASE22ly), EC 3.1.6.4
   H2O + Keratan Sulfate Ii (Core 2-Linked), Degradation Product 1 <-> H+ + Sulfate + Keratan Sulfate Ii (Core 2-Linked), Degradation Product 2  (lysosome)
   Genes: CTSA and GLB1 and GALNS and NEU1
   Evidence: PMID 11550799, 1755850, 1794986, 1953646, 2111707, 3143362, 39554, 7213753, 7575473, 8985184, 9020182, 9054950

56. Beta-Galactosidase, Lysosomal (GALASE16ly), EC 3.2.1.23
   2 H2O + Keratan Sulfate Ii (Core 2-Linked), Degradation Product 2 -> 2 D-Galactose + Keratan Sulfate Ii (Core 2-Linked), Degradation Product 3  (lysosome)
   Genes: (CTSA and GLB1 and GALNS and NEU1) or (CTSA and GLB1)
   Evidence: PMID 11550799, 1755850, 1794986, 1953646, 2111707, 3143362, 39554, 7213753, 7575473, 8985184, 9020182, 9054950

57. Beta-N-Acetylhexosaminidase A, Lysosomal (NACHEXA20ly), EC 3.2.1.52
   2 H2O + Keratan Sulfate Ii (Core 2-Linked), Degradation Product 3 -> H+ + N-Acetyl-D-Glucosamine + Sulfate + Keratan Sulfate Ii (Core 2-Linked), Degradation Product 5  (lysosome)
   Genes: HEXA or (HEXA and HEXB)
   Evidence: PMID 10336991, 11707436, 12706724, 8993162
   Note: Note that this reaction is specific to beta-N-acetylhexosaminidase A and cannot be catalyzed by beta-N-acetylhexosaminidase B (or presumably beta-N-acetylhexosaminidase S). This is also a lumped reaction, representing the cleavage of GalNAc4S or GalNAc6S and N-acetylgalactosamine 4-sulfatase or 6-sulfatase. NCD

58. Beta-Galactosidase, Lysosomal (GALASE17ly), EC 3.2.1.23
   H2O + Keratan Sulfate Ii (Core 2-Linked), Degradation Product 5 -> D-Galactose + Keratan Sulfate Ii (Core 2-Linked), Degradation Product 6  (lysosome)
   Genes: (CTSA and GLB1 and GALNS and NEU1) or (CTSA and GLB1)
   Evidence: PMID 11550799, 1755850, 1794986, 1953646, 2111707, 3143362, 39554, 7213753, 7575473, 8985184, 9020182, 9054950

59. Beta-N-Acetylhexosaminidase A, Lysosomal (NACHEXA21ly), EC 3.2.1.52
   2 H2O + Keratan Sulfate Ii (Core 2-Linked), Degradation Product 6 -> H+ + N-Acetyl-D-Glucosamine + Sulfate + Keratan Sulfate Ii (Core 2-Linked), Degradation Product 8  (lysosome)
   Genes: HEXA or (HEXA and HEXB)
   Evidence: PMID 10336991, 11707436, 12706724, 8993162
   Note: Note that this reaction is specific to beta-N-acetylhexosaminidase A and cannot be catalyzed by beta-N-acetylhexosaminidase B (or presumably beta-N-acetylhexosaminidase S). This is also a lumped reaction, representing the cleavage of GalNAc4S or GalNAc6S and N-acetylgalactosamine 4-sulfatase or 6-sulfatase. NCD

60. Beta-Galactosidase, Lysosomal (GALASE18ly), EC 3.2.1.23
   H2O + Keratan Sulfate Ii (Core 2-Linked), Degradation Product 8 -> D-Galactose + Keratan Sulfate Ii (Core 2-Linked), Degradation Product 9  (lysosome)
   Genes: (CTSA and GLB1 and GALNS and NEU1) or (CTSA and GLB1)
   Evidence: PMID 11550799, 1755850, 1794986, 1953646, 2111707, 3143362, 39554, 7213753, 7575473, 8985184, 9020182, 9054950

61. Beta-N-Acetylhexosaminidase, Lysosomal (NACHEX25ly), EC 3.2.1.52
   H2O + Keratan Sulfate Ii (Core 2-Linked), Degradation Product 9 -> N-Acetyl-D-Glucosamine + F1Alpha  (lysosome)
   Genes: (HEXA and HEXB) or HEXA or HEXB
   Evidence: PMID 10336991, 11707436, 12706724, 8993162

62. Beta-Galactosidase, Lysosomal (GALASE19ly), EC 3.2.1.18
   H2O + F1Alpha -> D-Galactose + Core 6  (lysosome)
   Genes: (CTSA and GLB1 and GALNS and NEU1) or (CTSA and GLB1)
   Evidence: PMID 11550799, 1755850, 1794986, 1953646, 2111707, 3143362, 39554, 7213753, 7575473, 8985184, 9020182, 9054950

63. N-Acetylglucosaminidase, Lysosomal (NAGLCAly)
   H2O + Core 6 -> N-Acetyl-D-Glucosamine + Tn Antigen  (lysosome)
   Note: EC 3.2.1.- This reaction is my best guess at how the GlcNAc-beta-1,6-GalNAc linkage is cleaved. NCD

64. N-Acetylgalactosaminidase, Alpha- (NAGA2ly), EC 3.2.1.49
   H+ + Uridine Diphosphate + Tn Antigen -> Protein-Linked Serine Or Threonine Residue (O-Glycosylation Site) + Uridine-5'-Diphosphate-N-Acetyl-D-Galactosamine  (lysosome)
   Genes: NAGA
   Evidence: PMID 2174888, 2551294
   Note: Alpha-galactosidase B NJ

65. Alpha-N-Acetylgalactosaminidase (HMR_7469), EC 3.2.1.49
   H+ + Uridine Diphosphate + Tn Antigen -> Protein-Linked Serine Residue (Glycosaminoglycan Attachment Site) + Uridine-5'-Diphosphate-N-Acetyl-D-Galactosamine  (lysosome)
   Genes: NAGA

66. N-Acetylglucosamine-6-Sulfatase, Lysosomal (S6TASE23ly), EC 3.1.6.14
   H2O + Keratan Sulfate Ii (Core 2-Linked), Degradation Product 3 <-> H+ + Sulfate + Keratan Sulfate Ii (Core 2-Linked), Degradation Product 4  (lysosome)
   Genes: GNS
   Evidence: PMID 3196333, 3689314, 3689315

67. Beta-N-Acetylhexosaminidase, Lysosomal (NACHEX23ly), EC 3.2.1.52
   H2O + Keratan Sulfate Ii (Core 2-Linked), Degradation Product 4 -> N-Acetyl-D-Glucosamine + Keratan Sulfate Ii (Core 2-Linked), Degradation Product 5  (lysosome)
   Genes: (HEXA and HEXB) or HEXA or HEXB
   Evidence: PMID 10336991, 11707436, 12706724, 8993162

68. N-Acetylglucosamine-6-Sulfatase, Lysosomal (S6TASE24ly), EC 3.1.6.14
   H2O + Keratan Sulfate Ii (Core 2-Linked), Degradation Product 6 <-> H+ + Sulfate + Keratan Sulfate Ii (Core 2-Linked), Degradation Product 7  (lysosome)
   Genes: GNS
   Evidence: PMID 3196333, 3689314, 3689315

69. Beta-N-Acetylhexosaminidase, Lysosomal (NACHEX24ly), EC 3.2.1.52
   H2O + Keratan Sulfate Ii (Core 2-Linked), Degradation Product 7 -> N-Acetyl-D-Glucosamine + Keratan Sulfate Ii (Core 2-Linked), Degradation Product 8  (lysosome)
   Genes: HEXA or HEXB or (HEXA and HEXB)
   Evidence: PMID 10336991, 11707436, 12706724, 8993162

70. Galactose-6-Sulfate Sulfatase, Lysosomal (S6TASE25ly), EC 3.1.6.4
   H2O + Keratan Sulfate Ii (Core 4-Linked), Degradation Product 1 <-> H+ + Sulfate + Keratan Sulfate Ii (Core 4-Linked), Degradation Product 2  (lysosome)
   Genes: CTSA and GLB1 and GALNS and NEU1
   Evidence: PMID 11550799, 1755850, 1794986, 1953646, 2111707, 3143362, 39554, 7213753, 7575473, 8985184, 9020182, 9054950

71. Beta-Galactosidase, Lysosomal (GALASE20ly), EC 3.2.1.23
   2 H2O + Keratan Sulfate Ii (Core 4-Linked), Degradation Product 2 -> 2 D-Galactose + Keratan Sulfate Ii (Core 4-Linked), Degradation Product 3  (lysosome)
   Genes: (CTSA and GLB1 and GALNS and NEU1) or (CTSA and GLB1)
   Evidence: PMID 11550799, 1755850, 1794986, 1953646, 2111707, 3143362, 39554, 7213753, 7575473, 8985184, 9020182, 9054950

72. Beta-N-Acetylhexosaminidase A, Lysosomal (NACHEXA22ly)
   3 H2O + Keratan Sulfate Ii (Core 4-Linked), Degradation Product 3 -> H+ + 2 N-Acetyl-D-Glucosamine + Sulfate + Keratan Sulfate Ii (Core 2-Linked), Degradation Product 5  (lysosome)
   Genes: HEXA or (HEXA and HEXB)
   Evidence: PMID 10336991, 11707436, 12706724, 8993162
   Note: Note that this reaction is specific to beta-N-acetylhexosaminidase A and cannot be catalyzed by beta-N-acetylhexosaminidase B (or presumably beta-N-acetylhexosaminidase S). This is also a lumped reaction, representing the cleavage of GalNAc4S or GalNAc6S and N-acetylgalactosamine 4-sulfatase or 6-sulfatase. NCD

73. N-Acetylglucosamine-6-Sulfatase, Lysosomal (S6TASE26ly), EC 3.1.6.14
   H2O + Keratan Sulfate Ii (Core 4-Linked), Degradation Product 3 <-> H+ + Sulfate + Keratan Sulfate Ii (Core 4-Linked), Degradation Product 4  (lysosome)
   Genes: GNS
   Evidence: PMID 3196333, 3689314, 3689315

74. Beta-N-Acetylhexosaminidase, Lysosomal (NACHEX26ly), EC 3.2.1.52
   2 H2O + Keratan Sulfate Ii (Core 4-Linked), Degradation Product 4 -> 2 N-Acetyl-D-Glucosamine + Keratan Sulfate Ii (Core 2-Linked), Degradation Product 5  (lysosome)
   Genes: (HEXA and HEXB) or HEXA or HEXB
   Evidence: PMID 10336991, 11707436, 12706724, 8993162

75. Sialidase, Lysosomal (SIAASE3ly), EC 3.2.1.18
   H2O + Keratan Sulfate Ii (Core 2-Linked) -> N-Acetylneuraminate + Keratan Sulfate Ii (Core 2-Linked), Degradation Product 1  (lysosome)
   Genes: CTSA and GLB1 and GALNS and NEU1
   Evidence: PMID 11550799, 1755850, 1794986, 1953646, 2111707, 3143362, 39554, 7213753, 7575473, 8985184, 9020182, 9054950

76. Sialidase, Lysosomal (SIAASE4ly), EC 3.2.1.18
   H2O + Keratan Sulfate Ii (Core 4-Linked) -> N-Acetylneuraminate + Keratan Sulfate Ii (Core 4-Linked), Degradation Product 1  (lysosome)
   Genes: CTSA and GLB1 and GALNS and NEU1
   Evidence: PMID 11550799, 1755850, 1794986, 1953646, 2111707, 3143362, 39554, 7213753, 7575473, 8985184, 9020182, 9054950